Biosynthesis of cofactors - Rhodococcus opacus PD630 (part 1 of 2)
KEGG pathway roa01240
Organism: Rhodococcus opacus PD630 (Prokaryotes > Bacteria > Actinomycetota > Rhodococcus)
Projected from a reference pathway through KEGG orthologs, so not all of it need apply to this organism.
Class: Pathway map

## Cobalamin biosynthesis, aerobic, uroporphyrinogen III => precorrin 2 => cobyrinate a,c-diamide (module M00925, complete in this genome)
1) Uroporphyrinogen III => Precorrin 2. 2 S-Adenosyl-L-methionine + Uroporphyrinogen III <=> 2 S-Adenosyl-L-homocysteine + Precorrin 2 (R03194, EC 2.1.1.107). Catalysed by uroporphyrin-III C-methyltransferase / precorrin-2 dehydrogenase / sirohydrochlorin ferrochelatase: Pd630_LPD03278; uroporphyrinogen III methyltransferase / synthase: Pd630_LPD06227.
2) Precorrin 2 => Precorrin 3A. S-Adenosyl-L-methionine + Precorrin 2 <=> S-Adenosyl-L-homocysteine + Precorrin 3A + H+ (R03948, EC 2.1.1.130). Catalysed by precorrin-2 C20-methyltransferase / precorrin-3B C17-methyltransferase: Pd630_LPD04185.
3) Precorrin 3A => Precorrin 3B. Precorrin 3A + Oxygen + NADH + H+ <=> Precorrin 3B + NAD+ + H2O (R05217, EC 1.14.13.83). Catalysed by precorrin-3B synthase: Pd630_LPD04183.
4) Precorrin 3B => Precorrin 4. S-Adenosyl-L-methionine + Precorrin 3B <=> S-Adenosyl-L-homocysteine + Precorrin 4 (R05180, EC 2.1.1.131). Catalysed by precorrin-2 C20-methyltransferase / precorrin-3B C17-methyltransferase: Pd630_LPD04185.
5) Precorrin 4 => Precorrin 5. S-Adenosyl-L-methionine + Precorrin 4 <=> S-Adenosyl-L-homocysteine + Precorrin 5 (R05181, EC 2.1.1.133). Catalysed by precorrin-4/cobalt-precorrin-4 C11-methyltransferase: Pd630_LPD04910.
6) Precorrin 5 => Precorrin 6X. Precorrin 6X + Acetate + S-Adenosyl-L-homocysteine <=> Precorrin 5 + S-Adenosyl-L-methionine + H2O (R05219, EC 2.1.1.152). Catalysed by precorrin-6A synthase: Pd630_LPD06429.
7) Precorrin 6X => Precorrin 6Y. Precorrin 6Y + NADP+ <=> Precorrin 6X + NADPH + H+ (R05150, EC 1.3.1.54). Catalysed by precorrin-6A/cobalt-precorrin-6A reductase: Pd630_LPD04909.
8) Precorrin 6Y => Precorrin 8X. 2 S-Adenosyl-L-methionine + Precorrin 6Y <=> 2 S-Adenosyl-L-homocysteine + Precorrin 8X + CO2 (R05149, EC 2.1.1.132). Catalysed by precorrin-6B C5,15-methyltransferase / cobalt-precorrin-6B C5,C15-methyltransferase: Pd630_LPD04911.
9) Precorrin 8X <=> Hydrogenobyrinate (R05177, EC 5.4.99.61). Catalysed by precorrin-8X/cobalt-precorrin-8 methylmutase: Pd630_LPD04184.
10) Hydrogenobyrinate => Hydrogenobyrinate a,c diamide. Hydrogenobyrinate + 2 L-Glutamine + 2 ATP + 2 H2O <=> Hydrogenobyrinate a,c diamide + 2 Orthophosphate + 2 L-Glutamate + 2 ADP (R05224, EC 6.3.5.9). Catalysed by cobyrinic acid a,c-diamide synthase: Pd630_LPD03276.
11) Hydrogenobyrinate a,c diamide => Cob(II)yrinate a,c diamide. Hydrogenobyrinate a,c diamide + Cobalt ion + ATP + H2O <=> Cob(II)yrinate a,c diamide + Orthophosphate + ADP + H+ (R05227, EC 6.6.1.2). Catalysed by cobaltochelatase CobN: Pd630_LPD04182; cobaltochelatase CobS: Pd630_LPD07970; cobaltochelatase CobT: Pd630_LPD07971.

## Heme biosynthesis, bacteria, glutamyl-tRNA => coproporphyrin III => heme (module M00926, complete in this genome)
1) L-Glutamyl-tRNA(Glu) => (S)-4-Amino-5-oxopentanoate. L-Glutamyl-tRNA(Glu) + NADPH + H+ <=> (S)-4-Amino-5-oxopentanoate + tRNA(Glu) + NADP+ (R04109, EC 1.2.1.70). Catalysed by glutamyl-tRNA reductase: Pd630_LPD06229, Pd630_LPD06230.
2) (S)-4-Amino-5-oxopentanoate => 5-Aminolevulinate. 5-Aminolevulinate <=> (S)-4-Amino-5-oxopentanoate (R02272, EC 5.4.3.8). Catalysed by glutamate-1-semialdehyde 2,1-aminomutase: Pd630_LPD02345, Pd630_LPD06212.
3) 5-Aminolevulinate => Porphobilinogen. 2 5-Aminolevulinate <=> Porphobilinogen + 2 H2O (R00036, EC 4.2.1.24). Catalysed by porphobilinogen synthase: Pd630_LPD06226.
4) Porphobilinogen => Hydroxymethylbilane. 4 Porphobilinogen + H2O <=> Hydroxymethylbilane + 4 Ammonia (R00084, EC 2.5.1.61). Catalysed by hydroxymethylbilane synthase: Pd630_LPD06228.
5) Hydroxymethylbilane => Uroporphyrinogen III. Hydroxymethylbilane <=> Uroporphyrinogen III + H2O (R03165, EC 4.2.1.75). Catalysed by uroporphyrinogen-III synthase: Pd630_LPD02572, Pd630_LPD03034; uroporphyrinogen III methyltransferase / synthase: Pd630_LPD06227.
6) Uroporphyrinogen III => Coproporphyrinogen III. Uroporphyrinogen III <=> Coproporphyrinogen III + 4 CO2 (R03197, EC 4.1.1.37). Catalysed by uroporphyrinogen decarboxylase: Pd630_LPD03483.
7) Coproporphyrinogen III => Coproporphyrin III. Coproporphyrinogen III + 3 Oxygen <=> Coproporphyrin III + 3 Hydrogen peroxide (R04178, EC 1.3.3.15). Catalysed by protoporphyrinogen/coproporphyrinogen III oxidase: Pd630_LPD03484.
8) Coproporphyrin III => Fe-coproporphyrin III. Fe-coproporphyrin III + 2 H+ <=> Coproporphyrin III + Fe2+ (R11329, EC 4.99.1.9). Catalysed by protoporphyrin/coproporphyrin ferrochelatase: Pd630_LPD03965.
9) Fe-coproporphyrin III => Heme. Fe-coproporphyrin III + 2 Hydrogen peroxide <=> Heme + 2 CO2 + 4 H2O (R11522, EC 1.3.98.5). Catalysed by hydrogen peroxide-dependent heme synthase: Pd630_LPD03485.

## Siroheme biosynthesis, glutamyl-tRNA => siroheme (module M00846, complete in this genome)
1) L-Glutamyl-tRNA(Glu) => (S)-4-Amino-5-oxopentanoate. Reaction R04109 (Pd630_LPD06229, Pd630_LPD06230), as in step 1 of module M00926.
2) (S)-4-Amino-5-oxopentanoate => 5-Aminolevulinate. Reaction R02272 (Pd630_LPD02345, Pd630_LPD06212), as in step 2 of module M00926.
3) 5-Aminolevulinate => Porphobilinogen. Reaction R00036 (Pd630_LPD06226), as in step 3 of module M00926.
4) Porphobilinogen => Hydroxymethylbilane. Reaction R00084 (Pd630_LPD06228), as in step 4 of module M00926.
5) Hydroxymethylbilane => Uroporphyrinogen III. Reaction R03165 (Pd630_LPD02572, Pd630_LPD03034, Pd630_LPD06227), as in step 5 of module M00926.
6) Uroporphyrinogen III => Precorrin 2. Reaction R03194 (Pd630_LPD03278, Pd630_LPD06227), as in step 1 of module M00925.
7) Precorrin 2 => Sirohydrochlorin. Precorrin 2 + NAD+ <=> Sirohydrochlorin + NADH + H+ (R03947, EC 1.3.1.76). Catalysed by uroporphyrin-III C-methyltransferase / precorrin-2 dehydrogenase / sirohydrochlorin ferrochelatase: Pd630_LPD03278.
8) Sirohydrochlorin => Siroheme. Siroheme + 2 H+ <=> Fe2+ + Sirohydrochlorin (R02864, EC 4.99.1.4). Catalysed by uroporphyrin-III C-methyltransferase / precorrin-2 dehydrogenase / sirohydrochlorin ferrochelatase: Pd630_LPD03278.

## Pyrimidine ribonucleotide biosynthesis, UMP => UDP/UTP,CDP/CTP (module M00052, complete in this genome)
1) UMP <=> UDP. ATP + UMP <=> ADP + UDP (R00158, EC 2.7.4.22). Catalysed by uridylate kinase: Pd630_LPD03237.
2) UDP <=> UTP. ATP + UDP <=> ADP + UTP (R00156, EC 2.7.4.6). Catalysed by nucleoside-diphosphate kinase: Pd630_LPD05425.
3) UTP => CTP. ATP + UTP + Ammonia <=> ADP + Orthophosphate + CTP (R00571, EC 6.3.4.2). Catalysed by CTP synthase: Pd630_LPD05016. Alternatively: ATP + UTP + L-Glutamine + H2O <=> ADP + Orthophosphate + CTP + L-Glutamate (R00573, EC 6.3.4.2). Catalysed by CTP synthase: Pd630_LPD05016.
4) CTP <=> CDP. ATP + CDP <=> ADP + CTP (R00570, EC 2.7.4.6). Catalysed by nucleoside-diphosphate kinase: Pd630_LPD05425.

## NAD biosynthesis, aspartate => quinolinate => NAD (module M00115, complete in this genome)
1) L-Aspartate => Iminoaspartate. L-Aspartate + Oxygen <=> Iminoaspartate + Hydrogen peroxide (R00481, EC 1.4.3.16). Catalysed by L-aspartate oxidase: Pd630_LPD05130.
2) Iminoaspartate => Quinolinate. Quinolinate + 2 H2O + Orthophosphate <=> Iminoaspartate + Glycerone phosphate (R04292, EC 2.5.1.72). Catalysed by quinolinate synthase: Pd630_LPD05131.
3) Quinolinate => Nicotinate D-ribonucleotide. Nicotinate D-ribonucleotide + Diphosphate + CO2 <=> Quinolinate + 5-Phospho-alpha-D-ribose 1-diphosphate (R03348, EC 2.4.2.19). Catalysed by nicotinate-nucleotide pyrophosphorylase (carboxylating): Pd630_LPD05129.
4) Nicotinate D-ribonucleotide => Deamino-NAD+. ATP + Nicotinate D-ribonucleotide <=> Diphosphate + Deamino-NAD+ (R03005, EC 2.7.7.18). Catalysed by nicotinate-nucleotide adenylyltransferase: Pd630_LPD05401.
5) Deamino-NAD+ => NAD+. ATP + Deamino-NAD+ + Ammonia <=> AMP + Diphosphate + NAD+ (R00189, EC 6.3.1.5). Catalysed by NAD+ synthase: Pd630_LPD03099.

## Pantothenate biosynthesis, valine/L-aspartate => pantothenate (module M00119, complete in this genome)
1) L-Valine <=> 3-Methyl-2-oxobutanoic acid. L-Valine + 2-Oxoglutarate <=> 3-Methyl-2-oxobutanoic acid + L-Glutamate (R01214, EC 2.6.1.42). Catalysed by branched-chain amino acid aminotransferase: Pd630_LPD05244, Pd630_LPD07207.
2) 3-Methyl-2-oxobutanoic acid => 2-Dehydropantoate. 5,10-Methylenetetrahydrofolate + 3-Methyl-2-oxobutanoic acid + H2O <=> Tetrahydrofolate + 2-Dehydropantoate (R01226, EC 2.1.2.11). Catalysed by 3-methyl-2-oxobutanoate hydroxymethyltransferase: Pd630_LPD05266.
3) 2-Dehydropantoate => (R)-Pantoate. (R)-Pantoate + NADP+ <=> 2-Dehydropantoate + NADPH + H+ (R02472, EC 1.1.1.169). Catalysed by 2-dehydropantoate 2-reductase: Pd630_LPD04921, Pd630_LPD07835, Pd630_LPD16168.
4) New starting compound: L-Aspartate => beta-Alanine. L-Aspartate <=> beta-Alanine + CO2 (R00489, EC 4.1.1.11). Catalysed by aspartate 1-decarboxylase: Pd630_LPD00867.
5) (R)-Pantoate + beta-Alanine => Pantothenate. ATP + (R)-Pantoate + beta-Alanine <=> AMP + Diphosphate + Pantothenate (R02473, EC 6.3.2.1). Catalysed by pantoate--beta-alanine ligase: Pd630_LPD00866.

## Coenzyme A biosynthesis, pantothenate => CoA (module M00120, complete in this genome)
1) Pantothenate => D-4'-Phosphopantothenate. ATP + Pantothenate <=> ADP + D-4'-Phosphopantothenate (R03018, EC 2.7.1.33). Catalysed by type I pantothenate kinase: Pd630_LPD02484; type III pantothenate kinase: Pd630_LPD00868.
2) D-4'-Phosphopantothenate => (R)-4'-Phosphopantothenoyl-L-cysteine. CTP + D-4'-Phosphopantothenate + L-Cysteine <=> CMP + Diphosphate + (R)-4'-Phosphopantothenoyl-L-cysteine (R04231, EC 6.3.2.5). Catalysed by phosphopantothenoylcysteine decarboxylase / phosphopantothenate---cysteine ligase: Pd630_LPD03901.
3) (R)-4'-Phosphopantothenoyl-L-cysteine => Pantetheine 4'-phosphate. (R)-4'-Phosphopantothenoyl-L-cysteine <=> Pantetheine 4'-phosphate + CO2 (R03269, EC 4.1.1.36). Catalysed by phosphopantothenoylcysteine decarboxylase / phosphopantothenate---cysteine ligase: Pd630_LPD03901.
4) Pantetheine 4'-phosphate => Dephospho-CoA. ATP + Pantetheine 4'-phosphate <=> Diphosphate + Dephospho-CoA (R03035, EC 2.7.7.3). Catalysed by pantetheine-phosphate adenylyltransferase: Pd630_LPD03189.
5) Dephospho-CoA => CoA. ATP + Dephospho-CoA <=> ADP + CoA (R00130, EC 2.7.1.24). Catalysed by dephospho-CoA kinase: Pd630_LPD05064.

## Adenine ribonucleotide biosynthesis, IMP => ADP,ATP (module M00049, complete in this genome)
1) IMP => N6-(1,2-Dicarboxyethyl)-AMP. GTP + IMP + L-Aspartate <=> GDP + Orthophosphate + N6-(1,2-Dicarboxyethyl)-AMP (R01135, EC 6.3.4.4). Catalysed by adenylosuccinate synthase: Pd630_LPD02137.
2) N6-(1,2-Dicarboxyethyl)-AMP => AMP. N6-(1,2-Dicarboxyethyl)-AMP <=> Fumarate + AMP (R01083, EC 4.3.2.2). Catalysed by adenylosuccinate lyase: Pd630_LPD01296.
3) AMP => ADP. ATP + AMP <=> 2 ADP (R00127, EC 2.7.4.3). Catalysed by adenylate kinase: Pd630_LPD02796, Pd630_LPD03661.
4) ADP => ATP. ATP + NDP <=> ADP + Nucleoside triphosphate (R00331, EC 2.7.4.6). Catalysed by nucleoside-diphosphate kinase: Pd630_LPD05425.

## Lipoic acid biosynthesis, plants and bacteria, octanoyl-ACP => dihydrolipoyl-E2/H (module M00881, complete in this genome)
1) Octanoyl-[acp] => [Lipoyl-carrier protein E2]-N6-octanoyl-L-lysine. Octanoyl-[acp] + Lipoyl-carrier protein E2 <=> [Lipoyl-carrier protein E2]-N6-octanoyl-L-lysine + Acyl-carrier protein (R12427, EC 2.3.1.181). Catalysed by lipoyl(octanoyl) transferase: Pd630_LPD05250.
2) [Lipoyl-carrier protein E2]-N6-octanoyl-L-lysine => Enzyme N6-(dihydrolipoyl)lysine. [Lipoyl-carrier protein E2]-N6-octanoyl-L-lysine + [Fe-S] cluster scaffold protein carrying a [4Fe-4S]2+ cluster + 2 S-Adenosyl-L-methionine + 2 Reduced [2Fe-2S] ferredoxin + 8 H+ <=> Enzyme N6-(dihydrolipoyl)lysine + [Fe-S] cluster scaffold protein + 2 Hydrogen sulfide + 4 Fe2+ + 2 L-Methionine + 2 5'-Deoxyadenosine + 2 Oxidized [2Fe-2S] ferredoxin (R12423, EC 2.8.1.8). Catalysed by lipoyl synthase: Pd630_LPD01803, Pd630_LPD05251, Pd630_LPD07162.
3) From the substrate of step 1: Octanoyl-[acp] => [Glycine cleavage system H]-N6-octanoyl-L-lysine. Octanoyl-[acp] + Glycine cleavage system H <=> [Glycine cleavage system H]-N6-octanoyl-L-lysine + Acyl-carrier protein (R12428, EC 2.3.1.181). Catalysed by lipoyl(octanoyl) transferase: Pd630_LPD05250.
4) [Glycine cleavage system H]-N6-octanoyl-L-lysine => Dihydrolipoylprotein. [Glycine cleavage system H]-N6-octanoyl-L-lysine + [Fe-S] cluster scaffold protein carrying a [4Fe-4S]2+ cluster + 2 S-Adenosyl-L-methionine + 2 Reduced [2Fe-2S] ferredoxin + 8 H+ <=> Dihydrolipoylprotein + [Fe-S] cluster scaffold protein + 2 Hydrogen sulfide + 4 Fe2+ + 2 L-Methionine + 2 5'-Deoxyadenosine + 2 Oxidized [2Fe-2S] ferredoxin (R12424, EC 2.8.1.8). Catalysed by lipoyl synthase: Pd630_LPD01803, Pd630_LPD05251, Pd630_LPD07162.

## Glutathione biosynthesis, glutamate => glutathione (module M00118, complete in this genome)
1) L-Glutamate => gamma-L-Glutamyl-L-cysteine. ATP + L-Glutamate + L-Cysteine <=> ADP + Orthophosphate + gamma-L-Glutamyl-L-cysteine (R00894, EC 6.3.2.2). Catalysed by glutamate---cysteine ligase: Pd630_LPD02315, Pd630_LPD03578.
2) gamma-L-Glutamyl-L-cysteine => Glutathione. ATP + gamma-L-Glutamyl-L-cysteine + Glycine <=> ADP + Orthophosphate + Glutathione (R00497, EC 6.3.2.3). Catalysed by glutathione synthase: Pd630_LPD03565, Pd630_LPD03594.

## Heme biosynthesis, plants and bacteria, glutamate => heme (module M00121, partly present)
1) L-Glutamate => L-Glutamyl-tRNA(Glu). tRNA(Glu) + L-Glutamate + ATP <=> L-Glutamyl-tRNA(Glu) + Diphosphate + AMP (R05578, EC 6.1.1.17). Catalysed by glutamyl-tRNA synthetase: Pd630_LPD00578, Pd630_LPD03161.
2) L-Glutamyl-tRNA(Glu) => (S)-4-Amino-5-oxopentanoate. Reaction R04109 (Pd630_LPD06229, Pd630_LPD06230), as in step 1 of module M00926.
3) (S)-4-Amino-5-oxopentanoate => 5-Aminolevulinate. Reaction R02272 (Pd630_LPD02345, Pd630_LPD06212), as in step 2 of module M00926.
4) 5-Aminolevulinate => Porphobilinogen. Reaction R00036 (Pd630_LPD06226), as in step 3 of module M00926.
5) Porphobilinogen => Hydroxymethylbilane. Reaction R00084 (Pd630_LPD06228), as in step 4 of module M00926.
6) Hydroxymethylbilane => Uroporphyrinogen III. Reaction R03165 (Pd630_LPD02572, Pd630_LPD03034, Pd630_LPD06227), as in step 5 of module M00926.
7) Uroporphyrinogen III => Coproporphyrinogen III. Reaction R03197 (Pd630_LPD03483), as in step 6 of module M00926.
8) Coproporphyrinogen III => Protoporphyrinogen IX. Reaction R03220 or R06895. No gene is listed for this step.
9) Protoporphyrinogen IX => Protoporphyrin. Protoporphyrinogen IX + 3 Oxygen <=> Protoporphyrin + 3 Hydrogen peroxide (R03222, EC 1.3.3.4). Catalysed by protoporphyrinogen/coproporphyrinogen III oxidase: Pd630_LPD03484.
10) Protoporphyrin => Heme. Protoporphyrin + Fe2+ <=> Heme + 2 H+ (R00310, EC 4.98.1.1). Catalysed by protoporphyrin/coproporphyrin ferrochelatase: Pd630_LPD03965.

## Riboflavin biosynthesis, plants and bacteria, GTP => riboflavin/FMN/FAD (module M00125, partly present)
1) GTP => 2,5-Diamino-6-(5-phospho-D-ribosylamino)pyrimidin-4(3H)-one. GTP + 4 H2O <=> Formate + 2,5-Diamino-6-(5-phospho-D-ribosylamino)pyrimidin-4(3H)-one + 2 Orthophosphate (R00425, EC 3.5.4.25). Catalysed by 3,4-dihydroxy 2-butanone 4-phosphate synthase / GTP cyclohydrolase II: Pd630_LPD05815, Pd630_LPD07306, Pd630_LPD09009, Pd630_LPD03917, Pd630_LPD07651, Pd630_LPD13045.
2) 2,5-Diamino-6-(5-phospho-D-ribosylamino)pyrimidin-4(3H)-one => 5-Amino-6-(5'-phosphoribosylamino)uracil. 2,5-Diamino-6-(5-phospho-D-ribosylamino)pyrimidin-4(3H)-one + H2O <=> 5-Amino-6-(5'-phosphoribosylamino)uracil + Ammonia (R03459, EC 3.5.4.26). Catalysed by diaminohydroxyphosphoribosylaminopyrimidine deaminase / 5-amino-6-(5-phosphoribosylamino)uracil reductase: Pd630_LPD03915.
3) 5-Amino-6-(5'-phosphoribosylamino)uracil => 5-Amino-6-(5'-phospho-D-ribitylamino)uracil. 5-Amino-6-(5'-phospho-D-ribitylamino)uracil + NADP+ <=> 5-Amino-6-(5'-phosphoribosylamino)uracil + NADPH + H+ (R03458, EC 1.1.1.193). Catalysed by diaminohydroxyphosphoribosylaminopyrimidine deaminase / 5-amino-6-(5-phosphoribosylamino)uracil reductase: Pd630_LPD03915.
4) 5-Amino-6-(5'-phospho-D-ribitylamino)uracil => 5-Amino-6-(1-D-ribitylamino)uracil. Reaction R07280. No gene is listed for this step.
5) New starting compound: D-Ribulose 5-phosphate => L-3,4-Dihydroxybutan-2-one 4-phosphate. D-Ribulose 5-phosphate <=> L-3,4-Dihydroxybutan-2-one 4-phosphate + Formate (R07281, EC 4.1.99.12). Catalysed by 3,4-dihydroxy 2-butanone 4-phosphate synthase: Pd630_LPD05815, Pd630_LPD07306, Pd630_LPD09009; 3,4-dihydroxy 2-butanone 4-phosphate synthase / GTP cyclohydrolase II: Pd630_LPD05815, Pd630_LPD07306, Pd630_LPD09009, Pd630_LPD03917, Pd630_LPD07651, Pd630_LPD13045.
6) 5-Amino-6-(1-D-ribitylamino)uracil + L-3,4-Dihydroxybutan-2-one 4-phosphate => 6,7-Dimethyl-8-(D-ribityl)lumazine. 5-Amino-6-(1-D-ribitylamino)uracil + L-3,4-Dihydroxybutan-2-one 4-phosphate <=> 6,7-Dimethyl-8-(D-ribityl)lumazine + 2 H2O + Orthophosphate (R04457, EC 2.5.1.78). Catalysed by 6,7-dimethyl-8-ribityllumazine synthase: Pd630_LPD03918, Pd630_LPD05770.
7) 6,7-Dimethyl-8-(D-ribityl)lumazine => Riboflavin. 2 6,7-Dimethyl-8-(D-ribityl)lumazine <=> Riboflavin + 5-Amino-6-(1-D-ribitylamino)uracil (R00066, EC 2.5.1.9). Catalysed by riboflavin synthase: Pd630_LPD03916.
8) Riboflavin => FMN. ATP + Riboflavin <=> ADP + FMN (R00549, EC 2.7.1.26). Catalysed by riboflavin kinase / FMN adenylyltransferase: Pd630_LPD03319.
9) FMN => FAD. ATP + FMN <=> Diphosphate + FAD (R00161, EC 2.7.7.2). Catalysed by riboflavin kinase / FMN adenylyltransferase: Pd630_LPD03319.

## Cobalamin biosynthesis, cobyrinate a,c-diamide => cobalamin (module M00122, partly present)
1) Cob(II)yrinate a,c diamide => Adenosyl cobyrinate a,c diamide. 2 ATP + 2 Cob(II)yrinate a,c diamide + [Reduced NADPH---hemoprotein reductase] <=> 2 Triphosphate + 2 Adenosyl cobyrinate a,c diamide + [Oxidized NADPH---hemoprotein reductase] (R12184, EC 2.5.1.17). Catalysed by cob(I)alamin adenosyltransferase: Pd630_LPD05598; cob(I)alamin adenosyltransferase: Pd630_LPD03275.
2) Adenosyl cobyrinate a,c diamide => Adenosyl cobyrinate hexaamide. Adenosyl cobyrinate a,c diamide + 4 L-Glutamine + 4 ATP + 4 H2O <=> Adenosyl cobyrinate hexaamide + 4 L-Glutamate + 4 Orthophosphate + 4 ADP (R05225, EC 6.3.5.10). Catalysed by adenosylcobyric acid synthase: Pd630_LPD03263.
3) Adenosyl cobyrinate hexaamide => Adenosyl cobinamide. Reaction R07302. No gene is listed for this step.
4) Adenosyl cobinamide => Adenosyl cobinamide phosphate. Adenosyl cobinamide + ATP <=> Adenosyl cobinamide phosphate + ADP (R05221, EC 2.7.1.156). Catalysed by adenosylcobinamide kinase / adenosylcobinamide-phosphate guanylyltransferase: Pd630_LPD05241. Alternatively: Adenosyl cobinamide + GTP <=> Adenosyl cobinamide phosphate + GDP (R06558, EC 2.7.1.156). Catalysed by adenosylcobinamide kinase / adenosylcobinamide-phosphate guanylyltransferase: Pd630_LPD05241.
5) Adenosyl cobinamide phosphate => Adenosine-GDP-cobinamide. Adenosyl cobinamide phosphate + GTP <=> Adenosine-GDP-cobinamide + Diphosphate (R05222, EC 2.7.7.62). Catalysed by adenosylcobinamide kinase / adenosylcobinamide-phosphate guanylyltransferase: Pd630_LPD05241.
6) New starting compound: Dimethylbenzimidazole => N1-(5-Phospho-alpha-D-ribosyl)-5,6-dimethylbenzimidazole. Nicotinate D-ribonucleotide + Dimethylbenzimidazole <=> Nicotinate + N1-(5-Phospho-alpha-D-ribosyl)-5,6-dimethylbenzimidazole + H+ (R04148, EC 2.4.2.21). Catalysed by nicotinate-nucleotide--dimethylbenzimidazole phosphoribosyltransferase: Pd630_LPD05242.
7) N1-(5-Phospho-alpha-D-ribosyl)-5,6-dimethylbenzimidazole => alpha-Ribazole. N1-(5-Phospho-alpha-D-ribosyl)-5,6-dimethylbenzimidazole + H2O <=> alpha-Ribazole + Orthophosphate (R04594, EC 3.1.3.73). Catalysed by ribonuclease H / adenosylcobalamin/alpha-ribazole phosphatase: Pd630_LPD05279.
8) Adenosine-GDP-cobinamide + alpha-Ribazole => Cobamide coenzyme. Cobamide coenzyme + GMP <=> Adenosine-GDP-cobinamide + alpha-Ribazole (R05223, EC 2.7.8.26). Catalysed by adenosylcobinamide-GDP ribazoletransferase: Pd630_LPD05243.

## Riboflavin biosynthesis, fungi, GTP => riboflavin/FMN/FAD (module M00911, partly present)
1) GTP => 2,5-Diamino-6-(5-phospho-D-ribosylamino)pyrimidin-4(3H)-one. Reaction R00425 (Pd630_LPD05815, Pd630_LPD07306, Pd630_LPD09009, Pd630_LPD03917, Pd630_LPD07651, Pd630_LPD13045), as in step 1 of module M00125.
2) 2,5-Diamino-6-(5-phospho-D-ribosylamino)pyrimidin-4(3H)-one => 2,5-Diamino-6-(5-phospho-D-ribitylamino)pyrimidin-4(3H)-one. 2,5-Diamino-6-(5-phospho-D-ribosylamino)pyrimidin-4(3H)-one + NADH + H+ <=> 2,5-Diamino-6-(5-phospho-D-ribitylamino)pyrimidin-4(3H)-one + NAD+ (R09375, EC 1.1.1.302). Catalysed by 2,5-diamino-6-(ribosylamino)-4(3H)-pyrimidinone 5'-phosphate reductase: Pd630_LPD04178. Alternatively: 2,5-Diamino-6-(5-phospho-D-ribosylamino)pyrimidin-4(3H)-one + NADPH + H+ <=> 2,5-Diamino-6-(5-phospho-D-ribitylamino)pyrimidin-4(3H)-one + NADP+ (R09376, EC 1.1.1.302). Catalysed by 2,5-diamino-6-(ribosylamino)-4(3H)-pyrimidinone 5'-phosphate reductase: Pd630_LPD04178.
3) 2,5-Diamino-6-(5-phospho-D-ribitylamino)pyrimidin-4(3H)-one => 5-Amino-6-(5'-phospho-D-ribitylamino)uracil. Reaction R09377. No gene is listed for this step.
4) 5-Amino-6-(5'-phospho-D-ribitylamino)uracil => 5-Amino-6-(1-D-ribitylamino)uracil. Reaction R07280. No gene is listed for this step.
5) New starting compound: D-Ribulose 5-phosphate => L-3,4-Dihydroxybutan-2-one 4-phosphate. Reaction R07281 (Pd630_LPD05815, Pd630_LPD07306, Pd630_LPD09009, Pd630_LPD03917, Pd630_LPD07651, Pd630_LPD13045), as in step 5 of module M00125.
6) 5-Amino-6-(1-D-ribitylamino)uracil + L-3,4-Dihydroxybutan-2-one 4-phosphate => 6,7-Dimethyl-8-(D-ribityl)lumazine. Reaction R04457 (Pd630_LPD03918, Pd630_LPD05770), as in step 6 of module M00125.
7) 6,7-Dimethyl-8-(D-ribityl)lumazine => Riboflavin. Reaction R00066 (Pd630_LPD03916), as in step 7 of module M00125.
8) Riboflavin => FMN. Reaction R00549 (Pd630_LPD03319), as in step 8 of module M00125.
9) FMN => FAD. Reaction R00161 (Pd630_LPD03319), as in step 9 of module M00125.

## Menaquinone biosynthesis, chorismate (+ polyprenyl-PP) => menaquinol (module M00116, partly present)
1) Chorismate <=> Isochorismate. Reaction R01717. No gene is listed for this step.
2) Isochorismate => 2-Succinyl-5-enolpyruvyl-6-hydroxy-3-cyclohexene-1-carboxylate. Isochorismate + 2-Oxoglutarate <=> 2-Succinyl-5-enolpyruvyl-6-hydroxy-3-cyclohexene-1-carboxylate + CO2 (R08165, EC 2.2.1.9). Catalysed by 2-succinyl-5-enolpyruvyl-6-hydroxy-3-cyclohexene-1-carboxylate synthase: Pd630_LPD06170.
3) 2-Succinyl-5-enolpyruvyl-6-hydroxy-3-cyclohexene-1-carboxylate => (1R,6R)-6-Hydroxy-2-succinylcyclohexa-2,4-diene-1-carboxylate. Reaction R08166. No gene is listed for this step.
4) (1R,6R)-6-Hydroxy-2-succinylcyclohexa-2,4-diene-1-carboxylate => 2-Succinylbenzoate. 2-Succinylbenzoate + H2O <=> (1R,6R)-6-Hydroxy-2-succinylcyclohexa-2,4-diene-1-carboxylate (R04031, EC 4.2.1.113). Catalysed by o-succinylbenzoate synthase: Pd630_LPD06174.
5) 2-Succinylbenzoate => 2-Succinylbenzoyl-CoA. ATP + 2-Succinylbenzoate + CoA <=> AMP + Diphosphate + 2-Succinylbenzoyl-CoA (R04030, EC 6.2.1.26). Catalysed by o-succinylbenzoate---CoA ligase: Pd630_LPD06184.
6) 2-Succinylbenzoyl-CoA => 1,4-Dihydroxy-2-naphthoyl-CoA. 2-Succinylbenzoyl-CoA <=> 1,4-Dihydroxy-2-naphthoyl-CoA + H2O (R07263, EC 4.1.3.36). Catalysed by naphthoate synthase: Pd630_LPD04481, Pd630_LPD06176, Pd630_LPD06931.
7) 1,4-Dihydroxy-2-naphthoyl-CoA => 1,4-Dihydroxy-2-naphthoate. 1,4-Dihydroxy-2-naphthoyl-CoA + H2O <=> 1,4-Dihydroxy-2-naphthoate + CoA (R07262, EC 3.1.2.28). Catalysed by 1,4-dihydroxy-2-naphthoyl-CoA hydrolase: Pd630_LPD04005.
8) 1,4-Dihydroxy-2-naphthoate + all-trans-Polyprenyl diphosphate => Demethylmenaquinol. all-trans-Polyprenyl diphosphate + 1,4-Dihydroxy-2-naphthoate <=> Demethylmenaquinol + Diphosphate + CO2 (R10757, EC 2.5.1.74). Catalysed by 1,4-dihydroxy-2-naphthoate polyprenyltransferase: Pd630_LPD06196.
9) Demethylmenaquinol => Menaquinol. Demethylmenaquinol + S-Adenosyl-L-methionine <=> Menaquinol + S-Adenosyl-L-homocysteine (R09736, EC 2.1.1.163). Catalysed by demethylmenaquinone methyltransferase / 2-methoxy-6-polyprenyl-1,4-benzoquinol methylase: Pd630_LPD06166.
